One subsystem of GCF_964240785.1 (pascalaldo/bigg_models_data), a genome-scale metabolic model of an organism or community that the file does not name: 9 reactions and 9 genes.
The model file names no subsystems; reactions are grouped by the subsystem or pathway that their identifiers have in BiGG, VMH, KEGG or MetaCyc, so a group may be only a fragment of its pathway.

- H2O + Lactose-6-phosphate <=> D-Galactose 6-phosphate + Beta-D-Glucose in the cytosol. 6-phospho-beta-galactosidase, encoded by CLOINNGCF_964240785_02410.
- D-Glucose <=> Beta-D-Glucose in the cytosol. Alpha-D-Glucose 1-epimerase, no gene assigned.
- Arbutin 6-phosphate + H2O => Beta D glucose 6 phosphate + Hydroquinone in the cytosol. Arbutin 6-phosphate glucohydrolase, encoded by CLOINNGCF_964240785_01725.
- D-Fructose 6-phosphate => Arabino-3-hexulose-6-P in the cytosol. Arabino-3-hexulose-6-P Isomerase, encoded by CLOINNGCF_964240785_06765.
- Arabino-3-hexulose-6-P => Formaldehyde + D-Ribulose 5-phosphate in the cytosol. Ribulose-5-P Synthetase, encoded by CLOINNGCF_964240785_07910.
- N-Acetyl-D-mannosamine + ATP => N-Acetyl-D-mannosamine 6-phosphate + ADP + H+ in the cytosol. N-acetyl-D-mannosamine kinase, encoded by CLOINNGCF_964240785_10420.
- Alpha D-glucose <=> D-Glucose in the cytosol. Aldose 1-epimerase (EC 5.1.3.3), encoded by CLOINNGCF_964240785_07065.
- 2-Phosphoglycolate + H2O => Glycolate + Phosphate in the cytosol. Phosphoglycolate phosphatase, encoded by CLOINNGCF_964240785_08585 or CLOINNGCF_964240785_10210.
- ATP + D-Ribose => ADP + Alpha-D-Ribose 5-phosphate + H+ in the cytosol. Ribokinase reversible, encoded by CLOINNGCF_964240785_03650.

Genes: CLOINNGCF_964240785_02410, CLOINNGCF_964240785_01725, CLOINNGCF_964240785_06765, CLOINNGCF_964240785_10420, CLOINNGCF_964240785_07065, CLOINNGCF_964240785_08585, CLOINNGCF_964240785_10210, CLOINNGCF_964240785_03650, CLOINNGCF_964240785_07910

Subsystem: Carbohydrate Metabolism